Lactobacillus paralimentarius DSM 13238 = JCM 10415 (Tjmoutinho/Lactobacillus): Tryptophan metabolism
Organism: Companilactobacillus paralimentarius DSM 13238 = JCM 10415
3 reactions and 2 genes.
The model file names no subsystems; reactions are grouped by the subsystem or pathway that their identifiers have in BiGG, VMH, KEGG or MetaCyc, so a group may be only a fragment of its pathway.

reaction | equation | compartment | EC | gene rule | PMID
rxn03366 | H2O + NADP + 5-(2'-Formylethyl)-4,6-dihydroxypicolinate <-> NADPH + 2 H+ + 5-(2'-Carboxyethyl)-4,6-dihydroxypicolinate | cytosol | 1.2.1.- | 1122151_._5_._peg_._951 | -
rxn03365 | H2O + NAD + 5-(2'-Formylethyl)-4,6-dihydroxypicolinate <-> NADH + 2 H+ + 5-(2'-Carboxyethyl)-4,6-dihydroxypicolinate | cytosol | 1.2.1.- | 1122151_._5_._peg_._951 | -
2-oxoadipate dehydrogenase complex | NAD + CoA + H+ + 2-Oxoadipate <-> NADH + CO2 + Glutaryl-CoA | cytosol | 1.2.4.2, 1.8.1.4, 2.3.1.61 | 1122151_._5_._peg_._355 | -

Genes: 1122151_._5_._peg_._951, 1122151_._5_._peg_._355